Biotin Biosynthesis in an organism or community that the file does not name
Subsystem of iSB1139_COBRA (jccvila/Estrelaetal2021_FunctionalAttractors), a genome-scale metabolic model of an organism or community that the file does not name. It holds 5 reactions and 4 genes.

reaction | equation | compartment | EC | gene rule | PMID
8-amino-7-oxononanoate synthase | L-alanine + pimeloyl-CoA → 7-keto-8-aminopelargonate + CO2 + coenzyme A | cytoplasm | 2.3.1.47 | 1_PFLU5614 | -
adenosylmethionine-8-amino-7-oxononanoate aminotransferase | 7-keto-8-aminopelargonate + S-adenosyl-L-methionine ⇌ 7,8-diaminopelargonate + S-adenosyl-4-methylthio-2-oxobutanoate | cytoplasm | 2.6.1.62 | 1_PFLU5727 | -
dethiobiotin synthetase | 7,8-diaminopelargonate + ATP + CO2 → ADP + dethiobiotin + phosphate | cytoplasm | 6.3.3.3 | 1_PFLU5611 | -
biotin synthase | dethiobiotin + S + 2 S-adenosyl-L-methionine ⇌ 2 5'-deoxyadenosine + 9-mercaptodethiobiotin + 2 L-methionine | cytoplasm | 2.8.1.6 | 1_PFLU5615 | -
biotin synthase | 9-mercaptodethiobiotin ⇌ biotin | cytoplasm | 2.8.1.6 | 1_PFLU5615 | -